One subsystem of Rectum.out.p_ctg.gfa.seq.fa.len.circular.fa.121 (ParkinsonLab/ChickenGIT_modeling), a genome-scale metabolic model of an organism or community that the file does not name: 45 reactions and 6 genes.

- H+ + NADH + (2E)-Dodecenoyl-[acp] => NAD + Dodecanoyl-ACP in the cytosol. Dodecanoyl-[acyl-carrier protein]:malonyl-CoA C-acyltransferase(decarboxylating, oxoacyl- and enoyl-reducing) (EC 2.3.1.85, 2.3.1.86), encoded by Rectum_out_p_ctg_gfa_seq_fa_len_circular_1126705_1125194 or Rectum_out_p_ctg_gfa_seq_fa_len_circular_1461831_1463360 or Rectum_out_p_ctg_gfa_seq_fa_len_circular_242248_243012 or Rectum_out_p_ctg_gfa_seq_fa_len_circular_613918_613181.
- H+ + Dodecanoyl-ACP + Malonyl-acyl-carrierprotein- => CO2 + 3-oxotetradecanoyl-acp + ACP in the cytosol. dodecanoyl-[acyl-carrier-protein]:malonyl-[acyl-carrier-protein] C-acyltransferase (decarboxylating) (EC 2.3.1.179, 2.3.1.41), encoded by Rectum_out_p_ctg_gfa_seq_fa_len_circular_1126705_1125194 or Rectum_out_p_ctg_gfa_seq_fa_len_circular_1461831_1463360 or Rectum_out_p_ctg_gfa_seq_fa_len_circular_612642_611416 or Rectum_out_p_ctg_gfa_seq_fa_len_circular_613918_613181 or Rectum_out_p_ctg_gfa_seq_fa_len_circular_615888_614971.
- (R)-3-Hydroxybutanoyl-[acyl-carrier protein] => H2O + But-2-enoyl-[acyl-carrier protein] in the cytosol. (3R)-3-Hydroxybutanoyl-[acyl-carrier-protein] hydro-lyase (EC 4.2.1.59, 4.2.1.58, 4.2.1.60, 4.2.1.61), no gene assigned.
- H+ + NADH + But-2-enoyl-[acyl-carrier protein] => NAD + Butyryl-ACP in the cytosol. Butyryl-[acyl-carrier protein]:malonyl-CoA C-acyltransferase(decarboxylating, oxoacyl- and enoyl-reducing) (EC 2.3.1.85, 2.3.1.86), encoded by Rectum_out_p_ctg_gfa_seq_fa_len_circular_1126705_1125194 or Rectum_out_p_ctg_gfa_seq_fa_len_circular_1461831_1463360 or Rectum_out_p_ctg_gfa_seq_fa_len_circular_242248_243012 or Rectum_out_p_ctg_gfa_seq_fa_len_circular_613918_613181.
- H+ + Butyryl-ACP + Malonyl-acyl-carrierprotein- => CO2 + 3-Oxohexanoyl-[acp] + ACP in the cytosol. butyryl-[acyl-carrier protein]:malonyl-[acyl-carrier-protein] C-acyltransferase (decarboxylating) (EC 2.3.1.179, 2.3.1.41), encoded by Rectum_out_p_ctg_gfa_seq_fa_len_circular_1126705_1125194 or Rectum_out_p_ctg_gfa_seq_fa_len_circular_1461831_1463360 or Rectum_out_p_ctg_gfa_seq_fa_len_circular_612642_611416 or Rectum_out_p_ctg_gfa_seq_fa_len_circular_613918_613181 or Rectum_out_p_ctg_gfa_seq_fa_len_circular_615888_614971.
- (R)-3-Hydroxyacyl-[acyl-carrier protein] <=> H2O + But-2-enoyl-[acyl-carrier protein] in the cytosol. 3-hydroxyacyl-[acyl-carrier-protein] dehydratase (n-C4:0) (EC 4.2.1.59, 4.2.1.58, 4.2.1.60, 4.2.1.61), no gene assigned.
- D-3-Hydroxyhexanoyl-[acp] <=> H2O + (2E)-Hexenoyl-[acp] in the cytosol. (3R)-3-Hydroxybutanoyl-[acyl-carrier-protein] hydro-lyase (EC 2.3.1.85, 2.3.1.86), encoded by Rectum_out_p_ctg_gfa_seq_fa_len_circular_1126705_1125194 or Rectum_out_p_ctg_gfa_seq_fa_len_circular_1461831_1463360 or Rectum_out_p_ctg_gfa_seq_fa_len_circular_613918_613181.
- H+ + NADH + (2E)-Hexenoyl-[acp] => NAD + Hexanoyl-ACP in the cytosol. Hexanoyl-[acyl-carrier protein]:malonyl-CoA C-acyltransferase(decarboxylating, oxoacyl- and enoyl-reducing) (EC 2.3.1.85, 2.3.1.86), encoded by Rectum_out_p_ctg_gfa_seq_fa_len_circular_1126705_1125194 or Rectum_out_p_ctg_gfa_seq_fa_len_circular_1461831_1463360 or Rectum_out_p_ctg_gfa_seq_fa_len_circular_242248_243012 or Rectum_out_p_ctg_gfa_seq_fa_len_circular_613918_613181.
- H+ + Hexanoyl-ACP + Malonyl-acyl-carrierprotein- => CO2 + 3-oxooctanoyl-acp + ACP in the cytosol. hexanoyl-[acyl-carrier protein]:malonyl-[acyl-carrier-protein] C-acyltransferase (decarboxylating) (EC 2.3.1.179, 2.3.1.41), encoded by Rectum_out_p_ctg_gfa_seq_fa_len_circular_1126705_1125194 or Rectum_out_p_ctg_gfa_seq_fa_len_circular_1461831_1463360 or Rectum_out_p_ctg_gfa_seq_fa_len_circular_612642_611416 or Rectum_out_p_ctg_gfa_seq_fa_len_circular_613918_613181 or Rectum_out_p_ctg_gfa_seq_fa_len_circular_615888_614971.
- R-3-hydroxypalmitoyl-acyl-carrierprotein- <=> H2O + (2E)-Hexadecenoyl-[acp] in the cytosol. (3R)-3-Hydroxypalmitoyl-[acyl-carrier-protein] hydro-lyase (EC 2.3.1.85, 2.3.1.86), encoded by Rectum_out_p_ctg_gfa_seq_fa_len_circular_1126705_1125194 or Rectum_out_p_ctg_gfa_seq_fa_len_circular_1461831_1463360 or Rectum_out_p_ctg_gfa_seq_fa_len_circular_613918_613181.
- H+ + NADH + (2E)-Hexadecenoyl-[acp] => NAD + hexadecanoyl-acp in the cytosol. Hexadecanoyl-[acyl-carrier protein]:malonyl-CoA C-acyltransferase(decarboxylating, oxoacyl- and enoyl-reducing) (EC 2.3.1.85, 2.3.1.86), encoded by Rectum_out_p_ctg_gfa_seq_fa_len_circular_1126705_1125194 or Rectum_out_p_ctg_gfa_seq_fa_len_circular_1461831_1463360 or Rectum_out_p_ctg_gfa_seq_fa_len_circular_242248_243012 or Rectum_out_p_ctg_gfa_seq_fa_len_circular_613918_613181.
- H+ + NADH + (2E)-Hexadecenoyl-[acp] => NAD + Palmitoyl-ACP in the cytosol. trans hexadecenoyl-[acp] reductase (EC 1.3.1.9), encoded by Rectum_out_p_ctg_gfa_seq_fa_len_circular_242248_243012.
- H+ + Malonyl-acyl-carrierprotein- + Palmitoyl-ACP => CO2 + ACP + 3-Oxooctadecanoyl-[acyl-carrier protein] in the cytosol. 3-oxoacyl-[acyl-carrier-protein] synthase (n-C18:0) (EC 2.3.1.179, 2.3.1.41), encoded by Rectum_out_p_ctg_gfa_seq_fa_len_circular_612642_611416.
- (R)-3-Hydroxydecanoyl-[acyl-carrier protein] <=> H2O + (2E)-Decenoyl-[acp] in the cytosol. (3R)-3-Hydroxybutanoyl-[acyl-carrier-protein] hydro-lyase (EC 2.3.1.85, 2.3.1.86), encoded by Rectum_out_p_ctg_gfa_seq_fa_len_circular_1126705_1125194 or Rectum_out_p_ctg_gfa_seq_fa_len_circular_1461831_1463360 or Rectum_out_p_ctg_gfa_seq_fa_len_circular_613918_613181.
- H+ + NADH + (2E)-Decenoyl-[acp] => NAD + Decanoyl-ACP in the cytosol. Decanoyl-[acyl-carrier protein]:malonyl-CoA C-acyltransferase(decarboxylating, oxoacyl- and enoyl-reducing) (EC 2.3.1.85, 2.3.1.86), encoded by Rectum_out_p_ctg_gfa_seq_fa_len_circular_1126705_1125194 or Rectum_out_p_ctg_gfa_seq_fa_len_circular_1461831_1463360 or Rectum_out_p_ctg_gfa_seq_fa_len_circular_242248_243012 or Rectum_out_p_ctg_gfa_seq_fa_len_circular_613918_613181.
- H+ + Decanoyl-ACP + Malonyl-acyl-carrierprotein- => CO2 + 3-oxododecanoyl-acp + ACP in the cytosol. Decanoyl-[acyl-carrier protein]:malonyl-[acyl-carrier-protein] C-acyltransferase (decarboxylating) (EC 2.3.1.179, 2.3.1.41), encoded by Rectum_out_p_ctg_gfa_seq_fa_len_circular_1126705_1125194 or Rectum_out_p_ctg_gfa_seq_fa_len_circular_1461831_1463360 or Rectum_out_p_ctg_gfa_seq_fa_len_circular_612642_611416 or Rectum_out_p_ctg_gfa_seq_fa_len_circular_613918_613181 or Rectum_out_p_ctg_gfa_seq_fa_len_circular_615888_614971.
- (R)-3-Hydroxyoctanoyl-[acyl-carrier protein] => H2O + (2E)-Octenoyl-[acp] in the cytosol. (3R)-3-Hydroxybutanoyl-[acyl-carrier-protein] hydro-lyase (EC 2.3.1.85, 2.3.1.86), encoded by Rectum_out_p_ctg_gfa_seq_fa_len_circular_1126705_1125194 or Rectum_out_p_ctg_gfa_seq_fa_len_circular_1461831_1463360 or Rectum_out_p_ctg_gfa_seq_fa_len_circular_613918_613181.
- H+ + NADH + (2E)-Octenoyl-[acp] => NAD + Octanoyl-ACP in the cytosol. Octanoyl-[acyl-carrier protein]:malonyl-CoA C-acyltransferase(decarboxylating, oxoacyl- and enoyl-reducing) (EC 2.3.1.85, 2.3.1.86), encoded by Rectum_out_p_ctg_gfa_seq_fa_len_circular_1126705_1125194 or Rectum_out_p_ctg_gfa_seq_fa_len_circular_1461831_1463360 or Rectum_out_p_ctg_gfa_seq_fa_len_circular_242248_243012 or Rectum_out_p_ctg_gfa_seq_fa_len_circular_613918_613181.
- H+ + Octanoyl-ACP + Malonyl-acyl-carrierprotein- => CO2 + 3-oxodecanoyl-acp + ACP in the cytosol. Octanoyl-[acyl-carrier protein]:malonyl-[acyl-carrier-protein] C-acyltransferase (decarboxylating) (EC 2.3.1.179, 2.3.1.41), encoded by Rectum_out_p_ctg_gfa_seq_fa_len_circular_1126705_1125194 or Rectum_out_p_ctg_gfa_seq_fa_len_circular_1461831_1463360 or Rectum_out_p_ctg_gfa_seq_fa_len_circular_612642_611416 or Rectum_out_p_ctg_gfa_seq_fa_len_circular_613918_613181 or Rectum_out_p_ctg_gfa_seq_fa_len_circular_615888_614971.
- HMA <=> H2O + (2E)-Tetradecenoyl-[acp] in the cytosol. (3R)-3-Hydroxypalmitoyl-[acyl-carrier-protein] hydro-lyase (EC 2.3.1.85, 2.3.1.86), encoded by Rectum_out_p_ctg_gfa_seq_fa_len_circular_1126705_1125194 or Rectum_out_p_ctg_gfa_seq_fa_len_circular_1461831_1463360 or Rectum_out_p_ctg_gfa_seq_fa_len_circular_613918_613181.
- H+ + NADH + (2E)-Tetradecenoyl-[acp] => NAD + Myristoyl-ACP in the cytosol. Tetradecanoyl-[acyl-carrier protein]:malonyl-CoA C-acyltransferase(decarboxylating, oxoacyl- and enoyl-reducing) (EC 2.3.1.85, 2.3.1.86), encoded by Rectum_out_p_ctg_gfa_seq_fa_len_circular_1126705_1125194 or Rectum_out_p_ctg_gfa_seq_fa_len_circular_1461831_1463360 or Rectum_out_p_ctg_gfa_seq_fa_len_circular_242248_243012 or Rectum_out_p_ctg_gfa_seq_fa_len_circular_613918_613181.
- H+ + Myristoyl-ACP + Malonyl-acyl-carrierprotein- => CO2 + 3-oxohexadecanoyl-acp + ACP in the cytosol. Tetradecanoyl-[acyl-carrier protein]:malonyl-[acyl-carrier-protein] C-acyltransferase (decarboxylating) (EC 2.3.1.179, 2.3.1.41), encoded by Rectum_out_p_ctg_gfa_seq_fa_len_circular_1126705_1125194 or Rectum_out_p_ctg_gfa_seq_fa_len_circular_1461831_1463360 or Rectum_out_p_ctg_gfa_seq_fa_len_circular_612642_611416 or Rectum_out_p_ctg_gfa_seq_fa_len_circular_613918_613181 or Rectum_out_p_ctg_gfa_seq_fa_len_circular_615888_614971.
- H+ + NADH + trans-2,3-Dehydroacyl-[acyl-carrier protein] => NAD + Acyl-[acyl-carrier protein] in the cytosol. acyl-[acyl-carrier-protein]:NAD+ oxidoreductase (EC 1.3.1.9), encoded by Rectum_out_p_ctg_gfa_seq_fa_len_circular_242248_243012.
- R-3-hydroxypalmitoyl-acyl-carrierprotein- <=> H2O + 2-Hexadecenoyl-[acyl-carrier protein] in the cytosol. (3R)-3-Hydroxypalmitoyl-[acyl-carrier protein] hydro-lyase (EC 4.2.1.59, 4.2.1.58, 4.2.1.60, 4.2.1.61), no gene assigned.
- H+ + NADH + (2E)-Octadecenoyl-[acp] => NAD + Stearoyl-[acyl-carrier protein] in the cytosol. rxn07579 (EC 1.3.1.9), encoded by Rectum_out_p_ctg_gfa_seq_fa_len_circular_242248_243012.
- (R)-3-hydroxy-cis-dodec-5-enoyl-[acyl-carrier protein] => H2O + trans-3-cis-5-dodecenoyl-[acyl-carrier protein] in the cytosol. 3-hydroxyacyl-[acyl-carrier-protein] dehydratase (n-C12:1) (EC 4.2.1.59, 4.2.1.58, 4.2.1.60, 4.2.1.61), no gene assigned.
- H+ + NADH + trans-3-cis-5-dodecenoyl-[acyl-carrier protein] <=> NAD + cis-dodec-5-enoyl-[acyl-carrier protein] in the cytosol. enoyl-[acyl-carrier-protein] reductase (NADH) (n-C12:1) (EC 1.3.1.9), encoded by Rectum_out_p_ctg_gfa_seq_fa_len_circular_242248_243012.
- H+ + Malonyl-acyl-carrierprotein- + cis-dodec-5-enoyl-[acyl-carrier protein] => CO2 + ACP + 3-oxo-cis-myristol-7-eoyl-[acyl-carrier protein] in the cytosol. 3-oxoacyl-[acyl-carrier-protein] synthase (n-C14:1) (EC 2.3.1.179, 2.3.1.41), encoded by Rectum_out_p_ctg_gfa_seq_fa_len_circular_612642_611416.
- (R)-3-hydroxy-cis-myristol-7-eoyl-[acyl-carrier protein] => H2O + trans-3-cis-7-myristoleoyl-[acyl-carrier protein] in the cytosol. 3-hydroxyacyl-[acyl-carrier-protein] dehydratase (n-C14:1) (EC 4.2.1.59, 4.2.1.58, 4.2.1.60, 4.2.1.61), no gene assigned.
- H+ + NADH + trans-3-cis-7-myristoleoyl-[acyl-carrier protein] <=> NAD + Tetradecenoyl-ACP in the cytosol. enoyl-[acyl-carrier-protein] reductase (NADH) (n-C14:1) (EC 1.3.1.9), encoded by Rectum_out_p_ctg_gfa_seq_fa_len_circular_242248_243012.
- H+ + Malonyl-acyl-carrierprotein- + Tetradecenoyl-ACP => CO2 + ACP + 3-oxo-cis-palm-9-eoyl-[acyl-carrier protein] in the cytosol. 3-oxoacyl-[acyl-carrier-protein] synthase (n-C16:1) (EC 2.3.1.179, 2.3.1.41), encoded by Rectum_out_p_ctg_gfa_seq_fa_len_circular_612642_611416.
- (R)-3-hydroxy-cis-palm-9-eoyl-[acyl-carrier protein] => H2O + trans-3-cis-9-palmitoleoyl-[acyl-carrier protein] in the cytosol. 3-hydroxyacyl-[acyl-carrier-protein] dehydratase (n-C16:1) (EC 4.2.1.59, 4.2.1.58, 4.2.1.60, 4.2.1.61), no gene assigned.
- H+ + NADH + trans-3-cis-9-palmitoleoyl-[acyl-carrier protein] <=> NAD + Hexadecenoyl-ACP in the cytosol. enoyl-[acyl-carrier-protein] reductase (NADH) (n-C16:1) (EC 1.3.1.9), encoded by Rectum_out_p_ctg_gfa_seq_fa_len_circular_242248_243012.
- H+ + Malonyl-acyl-carrierprotein- + Hexadecenoyl-ACP => CO2 + ACP + 3-oxo-cis-vacc-11-enoyl-[acyl-carrier protein] in the cytosol. 3-oxoacyl-[acyl-carrier-protein] synthase (n-C18:1) (EC 2.3.1.179, 2.3.1.41), encoded by Rectum_out_p_ctg_gfa_seq_fa_len_circular_612642_611416.
- R-3-Hydroxyoctadecanoyl-acyl-carrierprotein- => H2O + trans-octadec-2-enoyl-[acyl-carrier protein] in the cytosol. 3-hydroxyacyl-[acyl-carrier-protein] dehydratase (n-C18:0) (EC 4.2.1.59, 4.2.1.58, 4.2.1.60, 4.2.1.61), no gene assigned.
- (R)-3-hydroxy-cis-vacc-11-enoyl-[acyl-carrier protein] => H2O + trans-3-cis-11-vacceoyl-[acyl-carrier protein] in the cytosol. 3-hydroxyacyl-[acyl-carrier-protein] dehydratase (n-C18:1) (EC 4.2.1.59, 4.2.1.58, 4.2.1.60, 4.2.1.61), no gene assigned.
- H+ + NADH + trans-3-cis-11-vacceoyl-[acyl-carrier protein] <=> NAD + Octadecenoyl-ACP in the cytosol. enoyl-[acyl-carrier-protein] reductase (NADH) (n-C18:1) (EC 1.3.1.9), encoded by Rectum_out_p_ctg_gfa_seq_fa_len_circular_242248_243012.
- H+ + Malonyl-acyl-carrierprotein- + cis-dec-3-enoyl-[acyl-carrier protein] => CO2 + ACP + 3-oxo-cis-dodec-5-enoyl-[acyl-carrier protein] in the cytosol. 3-oxoacyl-[acyl-carrier-protein] synthase (n-C12:1) (EC 2.3.1.179, 2.3.1.41), encoded by Rectum_out_p_ctg_gfa_seq_fa_len_circular_612642_611416.
- 12 H+ + 8 NADPH + 4 Malonyl-acyl-carrierprotein- + Iso-C6:0 ACP => 4 H2O + 4 CO2 + 8 NADP + 4 ACP + Iso-C14:0 ACP in the cytosol. b-ketoacyl synthetase (Iso-C14:0) (EC 2.3.1.179, 2.3.1.41), encoded by Rectum_out_p_ctg_gfa_seq_fa_len_circular_612642_611416.
- 12 H+ + 8 NADPH + 4 Malonyl-acyl-carrierprotein- + Iso-C7:0 ACP => 4 H2O + 4 CO2 + 8 NADP + 4 ACP + iso-C15:0 ACP in the cytosol. b-ketoacyl synthetase (Iso-C15:0) (EC 2.3.1.179, 2.3.1.41), encoded by Rectum_out_p_ctg_gfa_seq_fa_len_circular_612642_611416.
- 15 H+ + 10 NADPH + 5 Malonyl-acyl-carrierprotein- + Fatty Acid (n-C5:0 ACP) => 5 H2O + 5 CO2 + 10 NADP + 5 ACP + pentadecanoyl-ACP (n-C15:0ACP) in the cytosol. b-ketoacyl synthetase (C15:0) (EC 2.3.1.179, 2.3.1.41), encoded by Rectum_out_p_ctg_gfa_seq_fa_len_circular_612642_611416.
- 15 H+ + 10 NADPH + 5 Malonyl-acyl-carrierprotein- + Iso-C6:0 ACP => 5 H2O + 5 CO2 + 10 NADP + 5 ACP + Iso-C16:0 ACP in the cytosol. b-ketoacyl synthetase (Iso-C16:0) (EC 2.3.1.179, 2.3.1.41), encoded by Rectum_out_p_ctg_gfa_seq_fa_len_circular_612642_611416.
- 18 H+ + 12 NADPH + 6 Malonyl-acyl-carrierprotein- + Fatty Acid (n-C5:0 ACP) => 6 H2O + 6 CO2 + 12 NADP + 6 ACP + heptadecanoyl-ACP (n-C17:0ACP) in the cytosol. b-ketoacyl synthetase (C17:0) (EC 2.3.1.179, 2.3.1.41), encoded by Rectum_out_p_ctg_gfa_seq_fa_len_circular_612642_611416.
- H+ + Malonyl-acyl-carrierprotein- => CO2 + Acetyl-ACP in the cytosol. MALONYL-ACPDECARBOX-RXN (EC 2.3.1.179, 2.3.1.41), encoded by Rectum_out_p_ctg_gfa_seq_fa_len_circular_612642_611416.
- H+ + Malonyl-acyl-carrierprotein- + Acetyl-ACP => CO2 + Acetoacetyl-ACP + ACP in the cytosol. Acyl-[acyl-carrier-protein]:malonyl-[acyl-carrier-protein] C-acyltransferase (decarboxylating) (EC 2.3.1.179, 2.3.1.41), encoded by Rectum_out_p_ctg_gfa_seq_fa_len_circular_1126705_1125194 or Rectum_out_p_ctg_gfa_seq_fa_len_circular_1461831_1463360 or Rectum_out_p_ctg_gfa_seq_fa_len_circular_612642_611416 or Rectum_out_p_ctg_gfa_seq_fa_len_circular_613918_613181 or Rectum_out_p_ctg_gfa_seq_fa_len_circular_615888_614971.

Subsystem: (5Z)-dodecenoate biosynthesis II